One subsystem of Lactobacillus aviarius strain UMNLAv76 (Tjmoutinho/Lactobacillus), a genome-scale metabolic model of Ligilactobacillus aviarius: 22 reactions and 26 genes.
The model file names no subsystems; reactions are grouped by the subsystem or pathway that their identifiers have in BiGG, VMH, KEGG or MetaCyc, so a group may be only a fragment of its pathway.

reaction | equation | compartment | EC | gene rule | PMID
ITP:oxaloacetate carboxy-lyase (adding ITP; phosphoenolpyruvate-forming) | Oxaloacetate + ITP ⇌ CO2 + Phosphoenolpyruvate + IDP | cytosol | 4.1.1.32 | 1606__SBML_DOTASBML_DOT__peg_._603 | -
ATP:pyruvate 2-O-phosphotransferase | ATP + Pyruvate ⇌ ADP + Phosphoenolpyruvate + H+ | cytosol | 2.7.1.40 | 1606__SBML_DOTASBML_DOT__peg_._795 | -
2-phospho-D-glycerate hydro-lyase (phosphoenolpyruvate-forming) | 2-Phospho-D-glycerate ⇌ H2O + Phosphoenolpyruvate | cytosol | 4.2.1.11 | 1606__SBML_DOTASBML_DOT__peg_._700 or 1606__SBML_DOTASBML_DOT__peg_._875 | -
Salicin 6-phosphate glucohydrolase | H2O + Salicin-6P → beta-D-Glucose 6-phosphate + Saligenin | cytosol | 3.2.1.86 | (1606__SBML_DOTASBML_DOT__peg_._913 or 1606__SBML_DOTASBML_DOT__peg_._938) or (1606__SBML_DOTASBML_DOT__peg_._913 or 1606__SBML_DOTASBML_DOT__peg_._938) | -
beta-D-Glucose 6-phosphate ketol-isomerase | beta-D-Glucose 6-phosphate ⇌ D-fructose-6-phosphate | cytosol | 5.3.1.9 | 1606__SBML_DOTASBML_DOT__peg_._1450 | -
ATP:beta-D-glucose 6-phosphotransferase | ATP + beta-D-Glucose ⇌ ADP + H+ + beta-D-Glucose 6-phosphate | cytosol | 2.7.1.1, 2.7.1.2 | 1606__SBML_DOTASBML_DOT__peg_._612 | -
alpha-D-Glucose 6-phosphate ketol-isomerase | D-glucose-6-phosphate ⇌ beta-D-Glucose 6-phosphate | cytosol | 5.1.3.15, 5.3.1.9 | 1606__SBML_DOTASBML_DOT__peg_._1450 | -
D-Glyceraldehyde-3-phosphate:NAD+ oxidoreductase(phosphorylating) | NAD + Phosphate + Glyceraldehyde3-phosphate ⇌ NADH + H+ + 1,3-Bisphospho-D-glycerate | cytosol | 1.2.1.12, 1.2.1.59 | 1606__SBML_DOTASBML_DOT__peg_._1243 or 1606__SBML_DOTASBML_DOT__peg_._697 or 1606__SBML_DOTASBML_DOT__peg_._858 | -
ATP:3-phospho-D-glycerate 1-phosphotransferase | ATP + 3-Phosphoglycerate ⇌ ADP + 1,3-Bisphospho-D-glycerate | cytosol | 2.7.2.3 | 1606__SBML_DOTASBML_DOT__peg_._698 | -
3-phospho-D-glycerate 1,2-phosphomutase | H+ + 1,3-Bisphospho-D-glycerate ⇌ DPG | cytosol | 5.4.2.1, 5.4.2.4 | 1606__SBML_DOTASBML_DOT__peg_._1459 | -
GTP:oxaloacetate carboxy-lyase (adding GTP;phosphoenolpyruvate-forming) | Oxaloacetate + GTP → CO2 + GDP + Phosphoenolpyruvate | cytosol | 4.1.1.32 | 1606__SBML_DOTASBML_DOT__peg_._603 | -
(S)-Lactate:NAD+ oxidoreductase | NAD + L-Lactate ⇌ NADH + Pyruvate + H+ | cytosol | 1.1.1.27 | 1606__SBML_DOTASBML_DOT__peg_._1527 or 1606__SBML_DOTASBML_DOT__peg_._1527 | -
pyruvate:thiamin diphosphate acetaldehydetransferase (decarboxylating) | Pyruvate + TPP + H+ → CO2 + 2-Hydroxyethyl-ThPP | cytosol | 1.2.4.1, 2.2.1.6, 4.1.1.1 | 1606__SBML_DOTASBML_DOT__peg_._912 or (1606__SBML_DOTASBML_DOT__peg_._576 and 1606__SBML_DOTASBML_DOT__peg_._577) or 1606__SBML_DOTASBML_DOT__peg_._912 | -
2-(alpha-Hydroxyethyl)thiamine diphosphate:lipoamide | Lipoamide + 2-Hydroxyethyl-ThPP ⇌ TPP + S-Acetyldihydrolipoamide | cytosol | 1.2.4.1 | 1606__SBML_DOTASBML_DOT__peg_._576 and 1606__SBML_DOTASBML_DOT__peg_._577 | -
rxn00544 | TPP + Acetaldehyde ⇌ 2-Hydroxyethyl-ThPP | cytosol | 4.1.1.1 | 1606__SBML_DOTASBML_DOT__peg_._912 or 1606__SBML_DOTASBML_DOT__peg_._912 | -
acetyl-CoA:enzyme N6-(dihydrolipoyl)lysine S-acetyltransferase | Acetyl-CoA + Dihydrolipoamide ⇌ CoA + S-Acetyldihydrolipoamide | cytosol | 2.3.1.12 | 1606__SBML_DOTASBML_DOT__peg_._575 | -
D-glyceraldehyde-3-phosphate aldose-ketose-isomerase | Glyceraldehyde3-phosphate ⇌ Glycerone-phosphate | cytosol | 5.3.1.1 | 1606__SBML_DOTASBML_DOT__peg_._699 | -
Arbutin 6-phosphate glucohydrolase | H2O + Arbutin-6P → Quinol + beta-D-Glucose 6-phosphate | cytosol | 3.2.1.86 | (1606__SBML_DOTASBML_DOT__peg_._913 or 1606__SBML_DOTASBML_DOT__peg_._938) or (1606__SBML_DOTASBML_DOT__peg_._913 or 1606__SBML_DOTASBML_DOT__peg_._938) | -
2-Phospho-D-glycerate 2,3-phosphomutase | 2-Phospho-D-glycerate ⇌ 3-Phosphoglycerate | cytosol | 5.4.2.1, 5.4.2.11, 5.4.2.12 | 1606__SBML_DOTASBML_DOT__peg_._1020 or 1606__SBML_DOTASBML_DOT__peg_._1108 or 1606__SBML_DOTASBML_DOT__peg_._488 | -
Ethanol:NAD+ oxidoreductase | NAD + Ethanol ⇌ NADH + H+ + Acetaldehyde | cytosol | 1.1.1.1, 1.1.1.71 | (1606__SBML_DOTASBML_DOT__peg_._959 or 1606__SBML_DOTASBML_DOT__peg_._960) or (1606__SBML_DOTASBML_DOT__peg_._959 or 1606__SBML_DOTASBML_DOT__peg_._960) | -
alpha-D-Glucose 1-phosphate 1,6-phosphomutase | Glucose-1-phosphate ⇌ D-glucose-6-phosphate | cytosol | 5.4.2.2, 5.4.2.5 | 1606__SBML_DOTASBML_DOT__peg_._1521 | -
D-glucose 1-epimerase | D-Glucose ⇌ beta-D-Glucose | cytosol | 5.1.3.3 | 1606__SBML_DOTASBML_DOT__peg_._1104 | -

Subsystem: Glycolysis / Gluconeogenesis